One subsystem of Path2Models BMID000000142490, a genome-scale metabolic model of Escherichia coli O7:K1 str. CE10: 7 reactions and 8 genes.
The model assigns no subsystems; reactions are grouped by the KEGG pathway of their KEGG reaction, so a group may be only a fragment of its pathway. Arrows are two-way because the pipeline did not curate directions.

- H2O + 2-Hydroxy-2,4-pentadienoate <=> 4-hydroxy-2-oxopentanoate in the intracellular. R02601 (EC 4.2.1.-, 4.2.1.80), encoded by CE10_0318.
- pyruvate + acetaldehyde <=> 4-hydroxy-2-oxopentanoate in the intracellular. 4-hydroxy-2-oxopentanoate pyruvate-lyase (acetaldehyde-forming) (EC 4.1.3.39), encoded by CE10_0320.
- H(+) + NADH(2-) + acetyl-CoA(4-) <=> CoA + acetaldehyde + NAD(+) in the intracellular. acetaldehyde:NAD+ oxidoreductase (CoA-acetylating) (EC 1.2.1.10), encoded by CE10_0319 or CE10_1418 or CE10_2829.
- H(+) + NADH(2-) + dioxygen + p-cumate <=> cis-5,6-dihydroxy-4-isopropylcyclohexa-1,3-dienecarboxylate + NAD(+) in the intracellular. R05247 (EC 1.13.11.-, 1.14.12.-), encoded by CE10_2972 or CE10_2974.
- 2-Hydroxy-cis-hex-2,4-dienoate + H2O <=> 4-hydroxy-2-oxohexanoate in the intracellular. R05297 (EC 4.2.1.132, 4.2.1.80), encoded by CE10_0318.
- pyruvate + propanal <=> 4-hydroxy-2-oxohexanoate in the intracellular. R05298 (EC 4.1.3.-, 4.1.3.39), encoded by CE10_0320.
- 2-Hydroxy-5-methyl-cis,cis-muconate <=> 5-methyl-2-oxo-3-hexene-1,6-dioate in the intracellular. 2-Hydroxy-5-methyl-cis,cis-muconate 2-Oxo-5-methyl-cis-muconate isomerase (EC 5.3.2.-), encoded by CE10_1650.

Genes: CE10_0320, CE10_0318, CE10_0319, CE10_1418, CE10_2829, CE10_2972, CE10_2974, CE10_1650

Subsystem: Xylene degradation